Pathway: Biosynthesis of amino acids - Psychrobacter sp. G
KEGG pathway pso01230
Organism: Psychrobacter sp. G (Prokaryotes > Bacteria > other Gammaproteobacteria > Psychrobacter)
The steps and any description are KEGG's general ones. This genome's genes are matched to them by orthology.
Class: Pathway map

Valine/isoleucine biosynthesis, pyruvate => valine / 2-oxobutanoate => isoleucine (module M00019, complete in this genome)
(1) Pyruvate => (S)-2-Acetolactate. (S)-2-Acetolactate + CO2 <=> 2 Pyruvate (R00226, EC 2.2.1.6). Catalysed by acetolactate synthase I/II/III large subunit: PSYCG_02910, PSYCG_08125; acetolactate synthase I/III small subunit: PSYCG_02915.
(2) (S)-2-Acetolactate <=> 3-Hydroxy-3-methyl-2-oxobutanoic acid (R05071, EC 1.1.1.86). Catalysed by ketol-acid reductoisomerase: PSYCG_02920.
(3) 3-Hydroxy-3-methyl-2-oxobutanoic acid => (R)-2,3-Dihydroxy-3-methylbutanoate. (R)-2,3-Dihydroxy-3-methylbutanoate + NADP+ <=> 3-Hydroxy-3-methyl-2-oxobutanoic acid + NADPH + H+ (R04440, EC 1.1.1.86). Catalysed by ketol-acid reductoisomerase: PSYCG_02920.
- Alternative to steps 2-3: (S)-2-Acetolactate => (R)-2,3-Dihydroxy-3-methylbutanoate. (R)-2,3-Dihydroxy-3-methylbutanoate + NADP+ <=> (S)-2-Acetolactate + NADPH + H+ (R04439, EC 1.1.1.86). Catalysed by ketol-acid reductoisomerase: PSYCG_02920.
(4) (R)-2,3-Dihydroxy-3-methylbutanoate => 3-Methyl-2-oxobutanoic acid. (R)-2,3-Dihydroxy-3-methylbutanoate <=> 3-Methyl-2-oxobutanoic acid + H2O (R04441, EC 4.2.1.9). Catalysed by dihydroxy-acid dehydratase: PSYCG_05615.
(5) 3-Methyl-2-oxobutanoic acid <=> L-Valine. L-Valine + 2-Oxoglutarate <=> 3-Methyl-2-oxobutanoic acid + L-Glutamate (R01214, EC 2.6.1.42). Catalysed by branched-chain amino acid aminotransferase: PSYCG_06160.
(6) New starting compound: 2-Oxobutanoate => (S)-2-Aceto-2-hydroxybutanoate. Pyruvate + 2-Oxobutanoate <=> (S)-2-Aceto-2-hydroxybutanoate + CO2 (R08648, EC 2.2.1.6). Catalysed by acetolactate synthase I/II/III large subunit: PSYCG_02910, PSYCG_08125; acetolactate synthase I/III small subunit: PSYCG_02915.
(7) (S)-2-Aceto-2-hydroxybutanoate <=> (R)-3-Hydroxy-3-methyl-2-oxopentanoate (R05069, EC 1.1.1.86). Catalysed by ketol-acid reductoisomerase: PSYCG_02920.
(8) (R)-3-Hydroxy-3-methyl-2-oxopentanoate => (R)-2,3-Dihydroxy-3-methylpentanoate. (R)-2,3-Dihydroxy-3-methylpentanoate + NADP+ <=> (R)-3-Hydroxy-3-methyl-2-oxopentanoate + NADPH + H+ (R05068, EC 1.1.1.86). Catalysed by ketol-acid reductoisomerase: PSYCG_02920.
(9) (R)-2,3-Dihydroxy-3-methylpentanoate => (S)-3-Methyl-2-oxopentanoic acid. (R)-2,3-Dihydroxy-3-methylpentanoate <=> (S)-3-Methyl-2-oxopentanoic acid + H2O (R05070, EC 4.2.1.9). Catalysed by dihydroxy-acid dehydratase: PSYCG_05615.
(10) (S)-3-Methyl-2-oxopentanoic acid <=> L-Isoleucine. L-Isoleucine + 2-Oxoglutarate <=> (S)-3-Methyl-2-oxopentanoic acid + L-Glutamate (R02199, EC 2.6.1.42). Catalysed by branched-chain amino acid aminotransferase: PSYCG_06160.

Lysine biosynthesis, succinyl-DAP pathway, aspartate => lysine (module M00016, complete in this genome)
(1) L-Aspartate => 4-Phospho-L-aspartate. ATP + L-Aspartate <=> ADP + 4-Phospho-L-aspartate (R00480, EC 2.7.2.4). Catalysed by aspartate kinase: PSYCG_08455.
(2) 4-Phospho-L-aspartate => L-Aspartate 4-semialdehyde. L-Aspartate 4-semialdehyde + Orthophosphate + NADP+ <=> 4-Phospho-L-aspartate + NADPH + H+ (R02291, EC 1.2.1.11). Catalysed by aspartate-semialdehyde dehydrogenase: PSYCG_08780.
(3) L-Aspartate 4-semialdehyde => (2S,4S)-4-Hydroxy-2,3,4,5-tetrahydrodipicolinate. L-Aspartate 4-semialdehyde + Pyruvate <=> (2S,4S)-4-Hydroxy-2,3,4,5-tetrahydrodipicolinate + H2O (R10147, EC 4.3.3.7). Catalysed by 4-hydroxy-tetrahydrodipicolinate synthase: PSYCG_00995, PSYCG_06375.
(4) (2S,4S)-4-Hydroxy-2,3,4,5-tetrahydrodipicolinate => 2,3,4,5-Tetrahydrodipicolinate. 2,3,4,5-Tetrahydrodipicolinate + NAD+ + H2O <=> (2S,4S)-4-Hydroxy-2,3,4,5-tetrahydrodipicolinate + NADH + H+ (R04198, EC 1.17.1.8). Catalysed by 4-hydroxy-tetrahydrodipicolinate reductase: PSYCG_00360. Alternatively: 2,3,4,5-Tetrahydrodipicolinate + NADP+ + H2O <=> (2S,4S)-4-Hydroxy-2,3,4,5-tetrahydrodipicolinate + NADPH + H+ (R04199, EC 1.17.1.8). Catalysed by 4-hydroxy-tetrahydrodipicolinate reductase: PSYCG_00360.
(5) 2,3,4,5-Tetrahydrodipicolinate => N-Succinyl-2-L-amino-6-oxoheptanedioate. Succinyl-CoA + 2,3,4,5-Tetrahydrodipicolinate + H2O <=> CoA + N-Succinyl-2-L-amino-6-oxoheptanedioate (R04365, EC 2.3.1.117). Catalysed by 2,3,4,5-tetrahydropyridine-2,6-dicarboxylate N-succinyltransferase: PSYCG_04130.
(6) N-Succinyl-2-L-amino-6-oxoheptanedioate => N-Succinyl-LL-2,6-diaminoheptanedioate. N-Succinyl-LL-2,6-diaminoheptanedioate + 2-Oxoglutarate <=> N-Succinyl-2-L-amino-6-oxoheptanedioate + L-Glutamate (R04475, EC 2.6.1.17). Catalysed by acetylornithine/N-succinyldiaminopimelate aminotransferase: PSYCG_07375; N-succinyldiaminopimelate aminotransferase: PSYCG_02470.
(7) N-Succinyl-LL-2,6-diaminoheptanedioate => LL-2,6-Diaminoheptanedioate. N-Succinyl-LL-2,6-diaminoheptanedioate + H2O <=> Succinate + LL-2,6-Diaminoheptanedioate (R02734, EC 3.5.1.18). Catalysed by succinyl-diaminopimelate desuccinylase: PSYCG_03045.
(8) LL-2,6-Diaminoheptanedioate <=> meso-2,6-Diaminoheptanedioate (R02735, EC 5.1.1.7). Catalysed by diaminopimelate epimerase: dapF (PSYCG_01325).
(9) meso-2,6-Diaminoheptanedioate => L-Lysine. meso-2,6-Diaminoheptanedioate <=> L-Lysine + CO2 (R00451, EC 4.1.1.20). Catalysed by diaminopimelate decarboxylase: PSYCG_01320.

Histidine biosynthesis, PRPP => histidine (module M00026, complete in this genome)
(1) 5-Phospho-alpha-D-ribose 1-diphosphate => 1-(5-Phospho-D-ribosyl)-ATP. 1-(5-Phospho-D-ribosyl)-ATP + Diphosphate <=> ATP + 5-Phospho-alpha-D-ribose 1-diphosphate (R01071, EC 2.4.2.17). Catalysed by ATP phosphoribosyltransferase: hisG (PSYCG_11860); ATP phosphoribosyltransferase regulatory subunit: PSYCG_03520.
(2) 1-(5-Phospho-D-ribosyl)-ATP => Phosphoribosyl-AMP. 1-(5-Phospho-D-ribosyl)-ATP + H2O <=> Phosphoribosyl-AMP + Diphosphate (R04035, EC 3.6.1.31). Catalysed by phosphoribosyl-AMP cyclohydrolase / phosphoribosyl-ATP pyrophosphohydrolase: PSYCG_12440.
(3) Phosphoribosyl-AMP => 5-(5-Phospho-D-ribosylaminoformimino)-1-(5-phosphoribosyl)-imidazole-4-carboxamide. Phosphoribosyl-AMP + H2O <=> 5-(5-Phospho-D-ribosylaminoformimino)-1-(5-phosphoribosyl)-imidazole-4-carboxamide (R04037, EC 3.5.4.19). Catalysed by phosphoribosyl-AMP cyclohydrolase / phosphoribosyl-ATP pyrophosphohydrolase: PSYCG_12440.
(4) 5-(5-Phospho-D-ribosylaminoformimino)-1-(5-phosphoribosyl)-imidazole-4-carboxamide <=> N-(5'-Phospho-D-1'-ribulosylformimino)-5-amino-1-(5''-phospho-D-ribosyl)-4-imidazolecarboxamide (R04640, EC 5.3.1.16). Catalysed by phosphoribosylformimino-5-aminoimidazole carboxamide ribotide isomerase: PSYCG_13125.
(5) N-(5'-Phospho-D-1'-ribulosylformimino)-5-amino-1-(5''-phospho-D-ribosyl)-4-imidazolecarboxamide => D-erythro-1-(Imidazol-4-yl)glycerol 3-phosphate. N-(5'-Phospho-D-1'-ribulosylformimino)-5-amino-1-(5''-phospho-D-ribosyl)-4-imidazolecarboxamide + L-Glutamine <=> D-erythro-1-(Imidazol-4-yl)glycerol 3-phosphate + 1-(5'-Phosphoribosyl)-5-amino-4-imidazolecarboxamide + L-Glutamate (R04558, EC 4.3.2.10). Catalysed by imidazole glycerol-phosphate synthase subunit HisF: PSYCG_12865; imidazole glycerol-phosphate synthase subunit HisH: PSYCG_13215.
(6) D-erythro-1-(Imidazol-4-yl)glycerol 3-phosphate => 3-(Imidazol-4-yl)-2-oxopropyl phosphate. D-erythro-1-(Imidazol-4-yl)glycerol 3-phosphate <=> 3-(Imidazol-4-yl)-2-oxopropyl phosphate + H2O (R03457, EC 4.2.1.19). Catalysed by imidazoleglycerol-phosphate dehydratase: PSYCG_13220.
(7) 3-(Imidazol-4-yl)-2-oxopropyl phosphate => L-Histidinol phosphate. L-Histidinol phosphate + 2-Oxoglutarate <=> 3-(Imidazol-4-yl)-2-oxopropyl phosphate + L-Glutamate (R03243, EC 2.6.1.9). Catalysed by histidinol-phosphate aminotransferase: PSYCG_04205, PSYCG_06315, PSYCG_11850.
(8) L-Histidinol phosphate => L-Histidinol. L-Histidinol phosphate + H2O <=> L-Histidinol + Orthophosphate (R03013, EC 3.1.3.15). Catalysed by histidinol-phosphatase: PSYCG_04675.
(9) L-Histidinol => L-Histidinal. L-Histidinol + NAD+ <=> L-Histidinal + NADH + H+ (R03012, EC 1.1.1.23). Catalysed by histidinol dehydrogenase: PSYCG_11855.
(10) L-Histidinal => L-Histidine. L-Histidinal + H2O + NAD+ <=> L-Histidine + NADH + H+ (R01163, EC 1.1.1.23). Catalysed by histidinol dehydrogenase: PSYCG_11855.

Shikimate pathway, phosphoenolpyruvate + erythrose-4P => chorismate (module M00022, complete in this genome)
(1) Phosphoenolpyruvate + D-Erythrose 4-phosphate => 2-Dehydro-3-deoxy-D-arabino-heptonate 7-phosphate. Phosphoenolpyruvate + D-Erythrose 4-phosphate + H2O <=> 2-Dehydro-3-deoxy-D-arabino-heptonate 7-phosphate + Orthophosphate (R01826, EC 2.5.1.54). Catalysed by 3-deoxy-7-phosphoheptulonate synthase: PSYCG_07895.
(2) 2-Dehydro-3-deoxy-D-arabino-heptonate 7-phosphate => 3-Dehydroquinate. 2-Dehydro-3-deoxy-D-arabino-heptonate 7-phosphate <=> 3-Dehydroquinate + Orthophosphate (R03083, EC 4.2.3.4). Catalysed by 3-dehydroquinate synthase: PSYCG_11725.
(3) 3-Dehydroquinate => 3-Dehydroshikimate. 3-Dehydroquinate <=> 3-Dehydroshikimate + H2O (R03084, EC 4.2.1.10). Catalysed by 3-dehydroquinate dehydratase II: PSYCG_07730.
(4) 3-Dehydroshikimate => Shikimate. Shikimate + NADP+ <=> 3-Dehydroshikimate + NADPH + H+ (R02413, EC 1.1.1.25). Catalysed by shikimate dehydrogenase: PSYCG_00955.
(5) Shikimate => Shikimate 3-phosphate. ATP + Shikimate <=> ADP + Shikimate 3-phosphate (R02412, EC 2.7.1.71). Catalysed by shikimate kinase: PSYCG_11730.
(6) Shikimate 3-phosphate => 5-O-(1-Carboxyvinyl)-3-phosphoshikimate. Phosphoenolpyruvate + Shikimate 3-phosphate <=> Orthophosphate + 5-O-(1-Carboxyvinyl)-3-phosphoshikimate (R03460, EC 2.5.1.19). Catalysed by cyclohexadieny/prephenate dehydrogenase / 3-phosphoshikimate 1-carboxyvinyltransferase: PSYCG_06320.
(7) 5-O-(1-Carboxyvinyl)-3-phosphoshikimate => Chorismate. 5-O-(1-Carboxyvinyl)-3-phosphoshikimate <=> Chorismate + Orthophosphate (R01714, EC 4.2.3.5). Catalysed by chorismate synthase: PSYCG_08430.

Tryptophan biosynthesis, chorismate => tryptophan (module M00023, complete in this genome)
(1) Chorismate => Anthranilate. Chorismate + Ammonia <=> Anthranilate + Pyruvate + H2O (R00985, EC 4.1.3.27). Catalysed by anthranilate synthase component I: PSYCG_10465; anthranilate synthase component II: PSYCG_07550, PSYCG_10470. Alternatively: Chorismate + L-Glutamine <=> Anthranilate + Pyruvate + L-Glutamate (R00986, EC 4.1.3.27). Catalysed by anthranilate synthase component I: PSYCG_10465; anthranilate synthase component II: PSYCG_07550, PSYCG_10470.
(2) Anthranilate => N-(5-Phospho-D-ribosyl)anthranilate. N-(5-Phospho-D-ribosyl)anthranilate + Diphosphate <=> Anthranilate + 5-Phospho-alpha-D-ribose 1-diphosphate (R01073, EC 2.4.2.18). Catalysed by anthranilate phosphoribosyltransferase: trpD (PSYCG_07555).
(3) N-(5-Phospho-D-ribosyl)anthranilate <=> 1-(2-Carboxyphenylamino)-1-deoxy-D-ribulose 5-phosphate (R03509, EC 5.3.1.24). Catalysed by phosphoribosylanthranilate isomerase: PSYCG_02610.
(4) 1-(2-Carboxyphenylamino)-1-deoxy-D-ribulose 5-phosphate => Indoleglycerol phosphate. 1-(2-Carboxyphenylamino)-1-deoxy-D-ribulose 5-phosphate <=> Indoleglycerol phosphate + CO2 + H2O (R03508, EC 4.1.1.48). Catalysed by indole-3-glycerol phosphate synthase: trpC (PSYCG_07560).
(5) Indoleglycerol phosphate => L-Tryptophan. L-Serine + Indoleglycerol phosphate <=> L-Tryptophan + D-Glyceraldehyde 3-phosphate + H2O (R02722, EC 4.2.1.20). Catalysed by tryptophan synthase alpha chain: PSYCG_02620; tryptophan synthase beta chain: PSYCG_01220, PSYCG_02615.

Ornithine biosynthesis, glutamate => ornithine (module M00028, complete in this genome)
(1) L-Glutamate => N-Acetyl-L-glutamate. Acetyl-CoA + L-Glutamate <=> CoA + N-Acetyl-L-glutamate (R00259, EC 2.3.1.1). Catalysed by glutamate N-acetyltransferase / amino-acid N-acetyltransferase: argJ (PSYCG_06255); amino-acid N-acetyltransferase: PSYCG_12990.
(2) N-Acetyl-L-glutamate => N-Acetyl-L-glutamate 5-phosphate. ATP + N-Acetyl-L-glutamate <=> ADP + N-Acetyl-L-glutamate 5-phosphate (R02649, EC 2.7.2.8). Catalysed by acetylglutamate kinase: PSYCG_03180.
(3) N-Acetyl-L-glutamate 5-phosphate => N-Acetyl-L-glutamate 5-semialdehyde. N-Acetyl-L-glutamate 5-semialdehyde + Orthophosphate + NADP+ <=> N-Acetyl-L-glutamate 5-phosphate + NADPH + H+ (R03443, EC 1.2.1.38). Catalysed by N-acetyl-gamma-glutamyl-phosphate reductase: argC (PSYCG_08660).
(4) N-Acetyl-L-glutamate 5-semialdehyde => N-Acetylornithine. N-Acetylornithine + 2-Oxoglutarate <=> N-Acetyl-L-glutamate 5-semialdehyde + L-Glutamate (R02283, EC 2.6.1.11). Catalysed by acetylornithine/N-succinyldiaminopimelate aminotransferase: PSYCG_07375.
(5) N-Acetylornithine => L-Ornithine. N-Acetylornithine + H2O <=> Acetate + L-Ornithine (R00669, EC 3.5.1.16). Catalysed by acetylornithine deacetylase: PSYCG_11105. Alternatively: N-Acetylornithine + L-Glutamate <=> L-Ornithine + N-Acetyl-L-glutamate (R02282, EC 2.3.1.35). Catalysed by glutamate N-acetyltransferase / amino-acid N-acetyltransferase: argJ.

Threonine biosynthesis, aspartate => homoserine => threonine (module M00018, complete in this genome)
(1) L-Aspartate => 4-Phospho-L-aspartate. Reaction R00480 (PSYCG_08455), as in step 1 of module M00016.
(2) 4-Phospho-L-aspartate => L-Aspartate 4-semialdehyde. Reaction R02291 (PSYCG_08780), as in step 2 of module M00016.
(3) L-Aspartate 4-semialdehyde => L-Homoserine. L-Homoserine + NAD+ <=> L-Aspartate 4-semialdehyde + NADH + H+ (R01773, EC 1.1.1.3). Catalysed by homoserine dehydrogenase: PSYCG_01630. Alternatively: L-Homoserine + NADP+ <=> L-Aspartate 4-semialdehyde + NADPH + H+ (R01775, EC 1.1.1.3). Catalysed by homoserine dehydrogenase: PSYCG_01630.
(4) L-Homoserine => O-Phospho-L-homoserine. ATP + L-Homoserine <=> ADP + O-Phospho-L-homoserine (R01771, EC 2.7.1.39). Catalysed by homoserine kinase type II: PSYCG_12860.
(5) O-Phospho-L-homoserine => L-Threonine. O-Phospho-L-homoserine + H2O <=> L-Threonine + Orthophosphate (R01466, EC 4.2.3.1). Catalysed by threonine synthase: PSYCG_13345.

Pentose phosphate pathway, non-oxidative phase, fructose-6P => ribose-5P (module M00007, complete in this genome)
(1) D-Fructose 6-phosphate + D-Glyceraldehyde 3-phosphate <=> D-Erythrose 4-phosphate + D-Xylulose 5-phosphate (R01067, EC 2.2.1.1). Catalysed by transketolase: PSYCG_10075.
(2) D-Erythrose 4-phosphate + D-Fructose 6-phosphate <=> Sedoheptulose 7-phosphate + D-Glyceraldehyde 3-phosphate. Sedoheptulose 7-phosphate + D-Glyceraldehyde 3-phosphate <=> D-Erythrose 4-phosphate + D-Fructose 6-phosphate (R08575, EC 2.2.1.2). Catalysed by transaldolase: PSYCG_06305.
(3) Sedoheptulose 7-phosphate + D-Glyceraldehyde 3-phosphate <=> D-Ribose 5-phosphate + D-Xylulose 5-phosphate (R01641, EC 2.2.1.1). Catalysed by transketolase: PSYCG_10075.
(4) D-Xylulose 5-phosphate <=> D-Ribulose 5-phosphate. D-Ribulose 5-phosphate <=> D-Xylulose 5-phosphate (R01529, EC 5.1.3.1). Catalysed by ribulose-phosphate 3-epimerase: PSYCG_10825.
(5) D-Ribulose 5-phosphate <=> D-Ribose 5-phosphate. D-Ribose 5-phosphate <=> D-Ribulose 5-phosphate (R01056, EC 5.3.1.6). Catalysed by ribose 5-phosphate isomerase A: PSYCG_07660.

Serine biosynthesis, glycerate-3P => serine (module M00020, complete in this genome)
(1) 3-Phospho-D-glycerate <=> 3-Phosphonooxypyruvate. 3-Phospho-D-glycerate + NAD+ <=> 3-Phosphonooxypyruvate + NADH + H+ (R01513, EC 1.1.1.95). Catalysed by D-3-phosphoglycerate dehydrogenase / 2-oxoglutarate reductase: PSYCG_02300.
(2) 3-Phosphonooxypyruvate <=> O-Phospho-L-serine. O-Phospho-L-serine + 2-Oxoglutarate <=> 3-Phosphonooxypyruvate + L-Glutamate (R04173, EC 2.6.1.52). Catalysed by phosphoserine aminotransferase: PSYCG_07515.
(3) O-Phospho-L-serine => L-Serine. O-Phospho-L-serine + H2O <=> L-Serine + Orthophosphate (R00582, EC 3.1.3.3). Catalysed by phosphoserine phosphatase: PSYCG_11610.

Phenylalanine biosynthesis, chorismate => phenylpyruvate => phenylalanine (module M00024, complete in this genome)
(1) Chorismate <=> Prephenate (R01715, EC 5.4.99.5). Catalysed by chorismate mutase / prephenate dehydratase: PSYCG_06310.
(2) Prephenate => Phenylpyruvate. Prephenate <=> Phenylpyruvate + H2O + CO2 (R01373, EC 4.2.1.51). Catalysed by chorismate mutase / prephenate dehydratase: PSYCG_06310.
(3) Phenylpyruvate => L-Phenylalanine. L-Phenylalanine + 2-Oxoglutarate <=> Phenylpyruvate + L-Glutamate (R00694, EC 2.6.1.57, 2.6.1.9). Catalysed by histidinol-phosphate aminotransferase: PSYCG_04205, PSYCG_06315, PSYCG_11850; aromatic-amino-acid transaminase: PSYCG_08165.

Tyrosine biosynthesis, chorismate => arogenate => tyrosine (module M00040, complete in this genome)
(1) Chorismate => Prephenate. Reaction R01715 (PSYCG_06310), as in step 1 of module M00024.
(2) Prephenate => L-Arogenate. Oxaloacetate + L-Arogenate <=> L-Aspartate + Prephenate (R01731, EC 2.6.1.57). Catalysed by aromatic-amino-acid transaminase: PSYCG_08165.
(3) L-Arogenate => L-Tyrosine. L-Arogenate + NAD+ <=> L-Tyrosine + CO2 + NADH + H+ (R00732, EC 1.3.1.43). Catalysed by cyclohexadieny/prephenate dehydrogenase / 3-phosphoshikimate 1-carboxyvinyltransferase: PSYCG_06320.

Citrate cycle, first carbon oxidation, oxaloacetate => 2-oxoglutarate (module M00010, complete in this genome)
(1) Oxaloacetate + Acetyl-CoA => Citrate. Citrate + CoA <=> Acetyl-CoA + H2O + Oxaloacetate (R00351, EC 2.3.3.1, 2.3.3.5). Catalysed by citrate synthase: gltA (PSYCG_00735); 2-methylcitrate synthase: PSYCG_06890.
(2) Citrate => Isocitrate. Citrate <=> cis-Aconitate + H2O (R01325, EC 4.2.1.3). Catalysed by aconitate hydratase 2 / 2-methylisocitrate dehydratase: PSYCG_04240; aconitate hydratase A / 2-methylisocitrate dehydratase: PSYCG_12830. Then: Isocitrate <=> cis-Aconitate + H2O (R01900, EC 4.2.1.3). Catalysed by aconitate hydratase 2 / 2-methylisocitrate dehydratase: PSYCG_04240; aconitate hydratase A / 2-methylisocitrate dehydratase: PSYCG_12830. Alternatively: Citrate <=> Isocitrate (R01324, EC 4.2.1.3). Catalysed by aconitate hydratase 2 / 2-methylisocitrate dehydratase: PSYCG_04240; aconitate hydratase A / 2-methylisocitrate dehydratase: PSYCG_12830.
(3) Isocitrate => 2-Oxoglutarate. Isocitrate + NADP+ <=> Oxalosuccinate + NADPH + H+ (R01899, EC 1.1.1.42). Catalysed by isocitrate dehydrogenase: PSYCG_01820, PSYCG_01825. Then: Oxalosuccinate <=> 2-Oxoglutarate + CO2 (R00268, EC 1.1.1.42). Catalysed by isocitrate dehydrogenase: PSYCG_01820, PSYCG_01825. Alternatively: Isocitrate + NADP+ <=> 2-Oxoglutarate + CO2 + NADPH + H+ (R00267, EC 1.1.1.42). Catalysed by isocitrate dehydrogenase: PSYCG_01820, PSYCG_01825.

Proline biosynthesis, glutamate => proline (module M00015, complete in this genome)
(1) L-Glutamate => L-Glutamyl 5-phosphate. ATP + L-Glutamate <=> ADP + L-Glutamyl 5-phosphate (R00239, EC 2.7.2.11). Catalysed by glutamate 5-kinase: PSYCG_08670.
(2) L-Glutamyl 5-phosphate => L-Glutamate 5-semialdehyde. L-Glutamate 5-semialdehyde + Orthophosphate + NADP+ <=> L-Glutamyl 5-phosphate + NADPH + H+ (R03313, EC 1.2.1.41). Catalysed by glutamate-5-semialdehyde dehydrogenase: proA (PSYCG_01860).
(3) L-Glutamate 5-semialdehyde => (S)-1-Pyrroline-5-carboxylate. L-Glutamate 5-semialdehyde <=> (S)-1-Pyrroline-5-carboxylate + H2O (R03314). Non-enzymatic.
(4) (S)-1-Pyrroline-5-carboxylate => L-Proline. L-Proline + NADP+ <=> (S)-1-Pyrroline-5-carboxylate + NADPH + H+ (R01251, EC 1.5.1.2). Catalysed by pyrroline-5-carboxylate reductase: PSYCG_01090.

Arginine biosynthesis, ornithine => arginine (module M00844, complete in this genome)
(1) Carbamoyl phosphate + L-Ornithine => L-Citrulline. Carbamoyl phosphate + L-Ornithine <=> Orthophosphate + L-Citrulline (R01398, EC 2.1.3.3). Catalysed by ornithine carbamoyltransferase: PSYCG_07655.
(2) L-Citrulline + L-Aspartate => N-(L-Arginino)succinate. ATP + L-Citrulline + L-Aspartate <=> AMP + Diphosphate + N-(L-Arginino)succinate (R01954, EC 6.3.4.5). Catalysed by argininosuccinate synthase: PSYCG_10160.
(3) N-(L-Arginino)succinate => L-Arginine + Fumarate. N-(L-Arginino)succinate <=> Fumarate + L-Arginine (R01086, EC 4.3.2.1). Catalysed by argininosuccinate lyase: PSYCG_00680.

Methionine biosynthesis, aspartate => homoserine => methionine (module M00017, partly present)
(1) L-Aspartate => 4-Phospho-L-aspartate. Reaction R00480 (PSYCG_08455), as in step 1 of module M00016.
(2) 4-Phospho-L-aspartate => L-Aspartate 4-semialdehyde. Reaction R02291 (PSYCG_08780), as in step 2 of module M00016.
(3) L-Aspartate 4-semialdehyde => L-Homoserine. Reaction R01773 (PSYCG_01630), as in step 3 of module M00018. Alternatively: Reaction R01775 (PSYCG_01630), as in step 3 of module M00018.
(4) L-Homoserine => O-Succinyl-L-homoserine. Succinyl-CoA + L-Homoserine <=> CoA + O-Succinyl-L-homoserine (R01777, EC 2.3.1.46). Catalysed by homoserine O-acetyltransferase/O-succinyltransferase: PSYCG_02320.
(5) O-Succinyl-L-homoserine => L-Cystathionine. Reaction R03260. No gene is listed for this step.
(6) From the product of step 3: L-Homoserine => O-Phospho-L-homoserine. Reaction R01771 (PSYCG_12860), as in step 4 of module M00018.
(7) O-Phospho-L-homoserine => L-Cystathionine. Reaction R13363. No gene is listed for this step.
(8) L-Cystathionine => L-Homocysteine. L-Cystathionine + H2O <=> L-Homocysteine + Ammonia + Pyruvate (R01286, EC 4.4.1.13). Catalysed by cysteine-S-conjugate beta-lyase: PSYCG_00240.
(9) L-Homocysteine => L-Methionine. 5-Methyltetrahydrofolate + L-Homocysteine <=> Tetrahydrofolate + L-Methionine (R00946, EC 2.1.1.13). Catalysed by 5-methyltetrahydrofolate--homocysteine methyltransferase: metH (PSYCG_02520). Alternatively: 5-Methyltetrahydropteroyltri-L-glutamate + L-Homocysteine <=> Tetrahydropteroyltri-L-glutamate + L-Methionine (R04405, EC 2.1.1.14). Catalysed by 5-methyltetrahydropteroyltriglutamate--homocysteine methyltransferase: PSYCG_05005.

Glycolysis, core module involving three-carbon compounds (module M00002, partly present)
(1) Glycerone phosphate <=> D-Glyceraldehyde 3-phosphate. D-Glyceraldehyde 3-phosphate <=> Glycerone phosphate (R01015, EC 5.3.1.1). Catalysed by triosephosphate isomerase (TIM): PSYCG_00535.
(2) D-Glyceraldehyde 3-phosphate <=> 3-Phospho-D-glyceroyl phosphate. D-Glyceraldehyde 3-phosphate + Orthophosphate + NAD+ <=> 3-Phospho-D-glyceroyl phosphate + NADH + H+ (R01061, EC 1.2.1.12). Catalysed by glyceraldehyde 3-phosphate dehydrogenase (phosphorylating): PSYCG_08680, PSYCG_10040.
(3) 3-Phospho-D-glyceroyl phosphate <=> 3-Phospho-D-glycerate. ATP + 3-Phospho-D-glycerate <=> ADP + 3-Phospho-D-glyceroyl phosphate (R01512, EC 2.7.2.3). Catalysed by phosphoglycerate kinase: PSYCG_03700.
(4) 3-Phospho-D-glycerate <=> 2-Phospho-D-glycerate. 2-Phospho-D-glycerate <=> 3-Phospho-D-glycerate (R01518, EC 5.4.2.12). Catalysed by 2,3-bisphosphoglycerate-independent phosphoglycerate mutase: PSYCG_03660.
(5) 2-Phospho-D-glycerate <=> Phosphoenolpyruvate. 2-Phospho-D-glycerate <=> Phosphoenolpyruvate + H2O (R00658, EC 4.2.1.11). Catalysed by enolase 1/2/3: eno (PSYCG_10195).
(6) Phosphoenolpyruvate => Pyruvate. Reaction R00200. No gene is listed for this step.

Tyrosine biosynthesis, chorismate => HPP => tyrosine (module M00025, partly present)
(1) Chorismate => Prephenate. Reaction R01715 (PSYCG_06310), as in step 1 of module M00024.
(2) Prephenate => 3-(4-Hydroxyphenyl)pyruvate. Prephenate + NAD+ <=> 3-(4-Hydroxyphenyl)pyruvate + CO2 + NADH + H+ (R01728, EC 1.3.1.12). Catalysed by cyclohexadieny/prephenate dehydrogenase / 3-phosphoshikimate 1-carboxyvinyltransferase: PSYCG_06320.
(3) 3-(4-Hydroxyphenyl)pyruvate => L-Tyrosine. L-Tyrosine + 2-Oxoglutarate <=> 3-(4-Hydroxyphenyl)pyruvate + L-Glutamate (R00734, EC 2.6.1.57, 2.6.1.9). Catalysed by histidinol-phosphate aminotransferase: PSYCG_04205, PSYCG_06315, PSYCG_11850; aromatic-amino-acid transaminase: PSYCG_08165.

Isoleucine biosynthesis, pyruvate => 2-oxobutanoate (module M00535, partly present)
(1) Pyruvate => (R)-2-Methylmalate. Reaction R07399. No gene is listed for this step.
(2) (R)-2-Methylmalate => 2-Methylmaleate. (R)-2-Methylmalate <=> 2-Methylmaleate + H2O (R03896, EC 4.2.1.35). Catalysed by 3-isopropylmalate/(R)-2-methylmalate dehydratase large subunit: PSYCG_08250; 3-isopropylmalate/(R)-2-methylmalate dehydratase small subunit: PSYCG_08245.
(3) 2-Methylmaleate => D-erythro-3-Methylmalate. 2-Methylmaleate + H2O <=> D-erythro-3-Methylmalate (R03898, EC 4.2.1.35). Catalysed by 3-isopropylmalate/(R)-2-methylmalate dehydratase large subunit: PSYCG_08250; 3-isopropylmalate/(R)-2-methylmalate dehydratase small subunit: PSYCG_08245.
(4) D-erythro-3-Methylmalate => 2-Oxobutanoate. 2-Oxobutanoate + CO2 + NADH + H+ <=> D-erythro-3-Methylmalate + NAD+ (R00994, EC 1.1.1.85). Catalysed by 3-isopropylmalate dehydrogenase: PSYCG_08235.

Further reactions
- N-Acetyl-L-citrulline => L-Citrulline. N-Acetyl-L-citrulline + H2O <=> Acetate + L-Citrulline (R09107, EC 3.5.1.16). Catalysed by acetylornithine deacetylase: PSYCG_11105.
- L-Threonine => 2-Oxobutanoate. L-Threonine <=> 2-Oxobutanoate + Ammonia (R00996, EC 4.3.1.19). Catalysed by threonine dehydratase: PSYCG_07685.
- L-Methionine => S-Adenosyl-L-methionine. Orthophosphate + Diphosphate + S-Adenosyl-L-methionine <=> ATP + L-Methionine + H2O (R00177, EC 2.5.1.6). Catalysed by S-adenosylmethionine synthetase: PSYCG_04745.
- L-Arginine => L-Ornithine + Urea. L-Arginine + H2O <=> L-Ornithine + Urea (R00551, EC 3.5.3.1). Catalysed by arginase: PSYCG_09550.
- D-Fructose 1,6-bisphosphate <=> D-Glyceraldehyde 3-phosphate. D-Fructose 1,6-bisphosphate <=> Glycerone phosphate + D-Glyceraldehyde 3-phosphate (R01068, EC 4.1.2.13). Catalysed by fructose-bisphosphate aldolase, class I: PSYCG_00665; fructose-bisphosphate aldolase, class II: PSYCG_03710.
- L-Arogenate => L-Phenylalanine. L-Arogenate <=> L-Phenylalanine + H2O + CO2 (R00691, EC 4.2.1.51). Catalysed by chorismate mutase / prephenate dehydratase: PSYCG_06310.
- L-Serine => O-Acetyl-L-serine. L-Serine + Acetyl-CoA <=> O-Acetyl-L-serine + CoA (R00586, EC 2.3.1.30). Catalysed by serine O-acetyltransferase: PSYCG_06340.
- D-Ribose 5-phosphate => 5-Phospho-alpha-D-ribose 1-diphosphate. ATP + D-Ribose 5-phosphate <=> AMP + 5-Phospho-alpha-D-ribose 1-diphosphate (R01049, EC 2.7.6.1). Catalysed by ribose-phosphate pyrophosphokinase: PSYCG_01145.
- 3-Methyl-2-oxobutanoic acid => alpha-Isopropylmalate. alpha-Isopropylmalate + CoA <=> Acetyl-CoA + 3-Methyl-2-oxobutanoic acid + H2O (R01213, EC 2.3.3.13). Catalysed by 2-isopropylmalate synthase: PSYCG_06090.
- alpha-Isopropylmalate => (2R,3S)-3-Isopropylmalate. (2R,3S)-3-Isopropylmalate <=> alpha-Isopropylmalate (R10170, EC 4.2.1.33). Catalysed by 3-isopropylmalate/(R)-2-methylmalate dehydratase large subunit: PSYCG_08250; 3-isopropylmalate/(R)-2-methylmalate dehydratase small subunit: PSYCG_08245.
- (2R,3S)-3-Isopropylmalate => 4-Methyl-2-oxopentanoate. (2R,3S)-3-Isopropylmalate + NAD+ <=> 4-Methyl-2-oxopentanoate + CO2 + NADH + H+ (R10052, EC 1.1.1.85). Catalysed by 3-isopropylmalate dehydrogenase: PSYCG_08235.
- L-Aspartate => L-Asparagine. ATP + L-Aspartate + L-Glutamine + H2O <=> AMP + Diphosphate + L-Asparagine + L-Glutamate (R00578, EC 6.3.5.4). Catalysed by asparagine synthase (glutamine-hydrolysing): PSYCG_03485.
- L-Glutamate => L-Glutamine. ATP + L-Glutamate + Ammonia <=> ADP + Orthophosphate + L-Glutamine (R00253, EC 6.3.1.2). Catalysed by glutamine synthetase: PSYCG_04615, glnA (PSYCG_07545).
- L-Glutamine => L-Glutamate. 2 L-Glutamate + NADP+ <=> L-Glutamine + 2-Oxoglutarate + NADPH + H+ (R00114, EC 1.4.1.13). Catalysed by glutamate synthase (NADPH) large chain: gltB (PSYCG_11715); glutamate synthase (NADPH) small chain: PSYCG_11710.
- Glycine <=> L-Serine. 5,10-Methylenetetrahydrofolate + Glycine + H2O <=> Tetrahydrofolate + L-Serine (R00945, EC 2.1.2.1). Catalysed by glycine hydroxymethyltransferase: PSYCG_01840.
- L-Serine => Pyruvate. L-Serine <=> Pyruvate + Ammonia (R00220, EC 4.3.1.17, 4.3.1.19). Catalysed by L-serine dehydratase: PSYCG_06265; threonine dehydratase: PSYCG_07685.
- L-Ornithine => L-Proline. L-Ornithine <=> L-Proline + Ammonia (R00671, EC 4.3.1.12). Catalysed by ornithine cyclodeaminase: PSYCG_09555.
- 2-Oxoglutarate <=> L-Glutamate. L-Alanine + 2-Oxoglutarate <=> Pyruvate + L-Glutamate (R00258, EC 2.6.1.2). Catalysed by alanine-synthesizing transaminase: PSYCG_03755.
- (S)-1-Pyrroline-5-carboxylate => L-Proline. L-Proline + NAD+ <=> (S)-1-Pyrroline-5-carboxylate + NADH + H+ (R01248, EC 1.5.1.2). Catalysed by pyrroline-5-carboxylate reductase: PSYCG_01090.
- L-Phenylalanine => L-Tyrosine. Tetrahydrobiopterin + L-Phenylalanine + Oxygen <=> Dihydrobiopterin + L-Tyrosine + H2O (R01795, EC 1.14.16.1). Catalysed by phenylalanine-4-hydroxylase: PSYCG_08145.
- O-Acetyl-L-serine => S-Sulfo-L-cysteine. O-Acetyl-L-serine + Thiosulfate <=> S-Sulfo-L-cysteine + Acetate (R03132, EC 2.5.1.144). Catalysed by S-sulfo-L-cysteine synthase (O-acetyl-L-serine-dependent): PSYCG_02160.
- L-Histidinol => L-Histidine. L-Histidinol + 2 NAD+ + H2O <=> L-Histidine + 2 NADH + 2 H+ (R01158, EC 1.1.1.23). Catalysed by histidinol dehydrogenase: PSYCG_11855.
- L-Leucine <=> 4-Methyl-2-oxopentanoate. L-Leucine + 2-Oxoglutarate <=> 4-Methyl-2-oxopentanoate + L-Glutamate (R01090, EC 2.6.1.42). Catalysed by branched-chain amino acid aminotransferase: PSYCG_06160.

Modules complete in this genome
- Valine/isoleucine biosynthesis, pyruvate => valine / 2-oxobutanoate => isoleucine (M00019)
- Serine biosynthesis, glycerate-3P => serine (M00020)
- Shikimate pathway, phosphoenolpyruvate + erythrose-4P => chorismate (M00022)
- Tryptophan biosynthesis, chorismate => tryptophan (M00023)
- Phenylalanine biosynthesis, chorismate => phenylpyruvate => phenylalanine (M00024)
- Histidine biosynthesis, PRPP => histidine (M00026)
- Ornithine biosynthesis, glutamate => ornithine (M00028)
- Tyrosine biosynthesis, chorismate => arogenate => tyrosine (M00040)
- Citrate cycle, first carbon oxidation, oxaloacetate => 2-oxoglutarate (M00010)
- PRPP biosynthesis, ribose-5P => PRPP (M00005)
- Pentose phosphate pathway, non-oxidative phase, fructose-6P => ribose-5P (M00007)
- Proline biosynthesis, glutamate => proline (M00015)
- Lysine biosynthesis, succinyl-DAP pathway, aspartate => lysine (M00016)
- Threonine biosynthesis, aspartate => homoserine => threonine (M00018)
- Isoleucine biosynthesis, threonine => 2-oxobutanoate => isoleucine (M00570)
- Leucine biosynthesis, 2-oxoisovalerate => 2-oxoisocaproate (M00432)
- Arginine biosynthesis, ornithine => arginine (M00844)
